One subsystem of iCre1355_hetero (FarukEfe/McMasterU-iGEM-2025-Modelling), a genome-scale metabolic model of Chlamydomonas reinhardtii: 49 reactions and 55 genes.

1. Aldose 1-epimerase, EC 5.1.3.3
   alpha-D-glucose <=> beta-D-glucose  (cytosol)
   Genes: Cre06.g262050.t1.2

2. Glucokinase/hexokinase (glc-B)
   ATP + beta-D-glucose => ADP + beta-D-glucose 6-phosphate + H+  (cytosol)
   Genes: Cre01.g032700.t1.2 or Cre02.g117500.t1.2

3. Glucose-6-phosphate epimerase, EC 5.1.3.15, 5.3.1.9
   alpha-D-glucose 6 phosphate <=> beta-D-glucose 6-phosphate  (cytosol)
   Genes: Cre03.g175400.t1.2 or Cre03.g175400.t2.1 or Cre07.g347100.t1.2 or Cre16.g677450.t1.2

4. glucose-6-phosphate isomerase (g6p-B)
   beta-D-glucose 6-phosphate <=> beta-D-Fructose 6-phosphate  (cytosol)
   Genes: Cre03.g175400.t1.2 or Cre03.g175400.t2.1

5. glucose-6-phosphate isomerase (g6p-A), EC 5.3.1.9
   alpha-D-glucose 6 phosphate <=> beta-D-Fructose 6-phosphate  (cytosol)
   Genes: Cre03.g175400.t1.2 or Cre03.g175400.t2.1

6. fructose-bisphosphate aldolase, flagellar, EC 4.1.2.13
   beta-D-Fructose 1,6-bisphosphate <=> Dihydroxyacetone phosphate + D-glyceraldehyde 3-phosphate  (flagellum)
   Genes: Cre02.g093450.t1.2 or Cre02.g115650.t1.2

7. glyceraldehyde-3-phosphate dehydrogenase (NAD). flagellar, EC 1.2.1.12, 1.2.1.59
   D-glyceraldehyde 3-phosphate + Nicotinamide adenine dinucleotide + Phosphate <=> 3-Phospho-D-glyceroyl phosphate + H+ + Nicotinamide adenine dinucleotide - reduced  (flagellum)
   Genes: Cre07.g354200.t1.2

8. phosphoglycerate kinase, flagellar, EC 2.7.2.3
   3-Phospho-D-glyceroyl phosphate + ADP <=> 3-Phospho-D-glycerate + ATP  (flagellum)

9. phosphoglycerate mutase, flagellar, EC 5.4.2.1, 5.4.2.11, 5.4.2.12
   3-Phospho-D-glycerate <=> D-Glycerate 2-phosphate  (flagellum)
   Genes: Cre10.g460300.t1.2 or Cre12.g518950.t1.2 or Cre12.g527400.t1.1 or Cre03.g166950.t1.2 or Cre03.g182300.t1.1 or Cre06.g272050.t1.2 or Cre05.g232550.t1.2

10. enolase, flagellar, EC 4.2.1.11
   D-Glycerate 2-phosphate <=> H2O + Phosphoenolpyruvate  (flagellum)
   Genes: Cre12.g513200.t1.2

11. pyruvate kinase, flagellar, EC 2.7.1.40
   ADP + H+ + Phosphoenolpyruvate => ATP + Pyruvate  (flagellum)
   Genes: Cre12.g533550.t1.1 or Cre10.g426292.t1.1 or Cre05.g234700.t1.1 or Cre03.g144847.t1.1 or Cre02.g147900.t1.1 or Cre02.g147900.t2.1 or Cre02.g147900.t3.1 or Cre02.g147900.t4.1

12. fructose-bisphosphate aldolase, mitochondria, EC 4.1.2.13
   beta-D-Fructose 1,6-bisphosphate <=> Dihydroxyacetone phosphate + D-glyceraldehyde 3-phosphate  (mitochondria)
   Genes: Cre02.g093450.t1.2 or Cre05.g234550.t1.2 or Cre05.g234550.t2.1

13. glyceraldehyde 3-phosphate dehydrogenase (NAD), mitochondria, EC 1.2.1.12, 1.2.1.59
   D-glyceraldehyde 3-phosphate + Nicotinamide adenine dinucleotide + Phosphate <=> 3-Phospho-D-glyceroyl phosphate + H+ + Nicotinamide adenine dinucleotide - reduced  (mitochondria)
   Genes: Cre12.g485150.t1.2

14. phosphoglycerate kinase, mitochondrial, EC 2.7.2.3
   3-Phospho-D-glyceroyl phosphate + ADP <=> 3-Phospho-D-glycerate + ATP  (mitochondria)

15. phosphoglycerate mutase, mitochondria, EC 5.4.2.1, 5.4.2.11, 5.4.2.12
   3-Phospho-D-glycerate <=> D-Glycerate 2-phosphate  (mitochondria)
   Genes: Cre10.g460300.t1.2 or Cre12.g518950.t1.2 or Cre12.g527400.t1.1 or Cre03.g166950.t1.2 or Cre03.g182300.t1.1 or Cre06.g272050.t1.2 or Cre05.g232550.t1.2

16. enolase, mitochondria, EC 4.2.1.11
   D-Glycerate 2-phosphate <=> H2O + Phosphoenolpyruvate  (mitochondria)
   Genes: Cre12.g513200.t1.2

17. pyruvate kinase, mitochondrial, EC 2.7.1.40
   ADP + H+ + Phosphoenolpyruvate => ATP + Pyruvate  (mitochondria)
   Genes: Cre12.g533550.t1.1 or Cre10.g426292.t1.1 or Cre05.g234700.t1.1 or Cre03.g144847.t1.1 or Cre02.g147900.t1.1 or Cre02.g147900.t2.1 or Cre02.g147900.t3.1 or Cre02.g147900.t4.1

18. pyruvate dehydrogenase (lipoamide), mitochondrial irreversible, EC 1.2.4.1, 2.2.1.6, 4.1.1.1
   Pyruvate + Thiamine diphosphate + H+ => 2-(alpha-Hydroxyethyl)thiamine diphosphate + CO2  (mitochondria)
   Genes: (Cre16.g677026.t1.1 and Cre07.g337650.t1.2) or (Cre16.g677026.t1.1 and Cre03.g165700.t1.1) or (Cre01.g055453.t1.1 and Cre09.g386758.t1.1)

19. Pyruvate dehydrogenase (lipoamide), mitochondrial irreversible, EC 1.2.4.1
   2-(alpha-Hydroxyethyl)thiamine diphosphate + Lipoamide => S-Acetyldihydrolipoamide + Thiamine diphosphate  (mitochondria)
   Genes: (Cre16.g677026.t1.1 and Cre07.g337650.t1.2) or (Cre16.g677026.t1.1 and Cre03.g165700.t1.1) or (Cre01.g055453.t1.1 and Cre09.g386758.t1.1)

20. pyruvate dehydrogenase (dihydrolipoamide acetyltransferase), EC 2.3.1.12, 2.3.1.168
   S-Acetyldihydrolipoamide + Coenzyme A <=> Acetyl-CoA + Dihydrolipoamide  (mitochondria)
   Genes: Cre06.g252550.t1.1 or Cre09.g386735.t1.1

21. dihydrolipoamide dehydrogenase (E3), mitochondrial
   Dihydrolipoamide + Nicotinamide adenine dinucleotide <=> H+ + Lipoamide + Nicotinamide adenine dinucleotide - reduced  (mitochondria)
   Genes: Cre18.g749847.t1.1 or Cre18.g749847.t2.1

22. Pyruvate decarboxylase, EC 4.1.1.1
   2-(alpha-Hydroxyethyl)thiamine diphosphate => Acetaldehyde + Thiamine diphosphate  (mitochondria)
   Genes: Cre03.g165700.t1.1

23. phosphoglucomutase, EC 5.4.2.2, 5.4.2.5
   D-Glucose 1-phosphate <=> alpha-D-glucose 6 phosphate  (cytosol)
   Genes: Cre01.g012600.t1.1 or Cre06.g278210.t1.1

24. phosphoglucomutase, chloroplast, EC 5.4.2.2, 5.4.2.5
   D-Glucose 1-phosphate <=> alpha-D-glucose 6 phosphate  (chloroplast)
   Genes: Cre06.g278210.t1.1

25. glucose-6-phosphate epimerase, chloroplast, EC 5.1.3.15, 5.3.1.9
   alpha-D-glucose 6 phosphate <=> beta-D-glucose 6-phosphate  (chloroplast)
   Genes: Cre03.g175400.t1.2 or Cre03.g175400.t2.1 or Cre07.g347100.t1.2 or Cre16.g677450.t1.2

26. glucose-6-phosphate isomerase, chloroplast (g6p-B), EC 5.3.1.9
   beta-D-glucose 6-phosphate <=> beta-D-Fructose 6-phosphate  (chloroplast)
   Genes: Cre03.g175400.t1.2 or Cre03.g175400.t2.1

27. glucose-6-phosphate isomerase, chloroplast (g6p-A), EC 5.3.1.9
   alpha-D-glucose 6 phosphate <=> beta-D-Fructose 6-phosphate  (chloroplast)
   Genes: Cre03.g175400.t1.2 or Cre03.g175400.t2.1

28. phosphofructokinase, EC 2.7.1.11
   ATP + beta-D-Fructose 6-phosphate => ADP + beta-D-Fructose 1,6-bisphosphate + H+  (chloroplast)
   Genes: Cre12.g553250.t1.2 or Cre06.g262900.t1.2 or Cre11.g467552.t1.1

29. fructose-bisphosphate aldolase, EC 4.1.2.13
   beta-D-Fructose 1,6-bisphosphate <=> Dihydroxyacetone phosphate + D-glyceraldehyde 3-phosphate  (chloroplast)
   Genes: Cre01.g006950.t1.1 or Cre01.g006950.t2.1 or Cre02.g093450.t1.2

30. triosephosphate isomerase, EC 5.3.1.1
   Dihydroxyacetone phosphate <=> D-glyceraldehyde 3-phosphate  (chloroplast)
   Genes: Cre01.g029300.t1.2

31. glyceraldehyde 3-phosphate dehydrogenase (NAD), EC 1.2.1.12, 1.2.1.59
   D-glyceraldehyde 3-phosphate + Nicotinamide adenine dinucleotide + Phosphate <=> 3-Phospho-D-glyceroyl phosphate + H+ + Nicotinamide adenine dinucleotide - reduced  (chloroplast)
   Genes: Cre01.g010900.t1.2 or Cre12.g485150.t1.2

32. Acylphosphatase, chloroplast, EC 3.6.1.7
   3-Phospho-D-glyceroyl phosphate + H2O => 3-Phospho-D-glycerate + H+ + Phosphate  (chloroplast)
   Genes: Cre12.g541850.t1.2

33. phosphoglycerate kinase, chloroplast, EC 2.7.2.3
   3-Phospho-D-glyceroyl phosphate + ADP <=> 3-Phospho-D-glycerate + ATP  (chloroplast)
   Genes: Cre11.g467770.t1.1

34. Pyrroloquinoline-quinone maintenance
   PQQ (Pyrroloquinoline-quinone) oxidized form + H+ <=> PQQ (pyrroloquinoline-quinone) reduced form  (glyoxysome)

35. alcohol dehydrogenase
   Ethanol + PQQ (Pyrroloquinoline-quinone) oxidized form => Acetaldehyde + PQQ (pyrroloquinoline-quinone) reduced form + H+  (glyoxysome)

36. Glucokinase/hexokinase (glc-A), EC 2.7.1.1, 2.7.1.2
   ATP + alpha-D-glucose => ADP + alpha-D-glucose 6 phosphate + H+  (cytosol)
   Genes: Cre01.g032700.t1.2 or Cre02.g117500.t1.2

37. Glucokinase/hexokinase, chloroplast (glc-A), EC 2.7.1.1, 2.7.1.2
   ATP + alpha-D-glucose => ADP + alpha-D-glucose 6 phosphate + H+  (chloroplast)
   Genes: Cre01.g032700.t1.2 or Cre02.g117500.t1.2

38. Glucokinase/hexokinase, chloroplast (glc-B)
   ATP + beta-D-glucose => ADP + beta-D-glucose 6-phosphate + H+  (chloroplast)
   Genes: Cre01.g032700.t1.2 or Cre02.g117500.t1.2

39. enolase, EC 4.2.1.11
   D-Glycerate 2-phosphate <=> H2O + Phosphoenolpyruvate  (cytosol)
   Genes: Cre12.g513200.t1.2

40. pyruvate kinase, EC 2.7.1.40
   ADP + H+ + Phosphoenolpyruvate => ATP + Pyruvate  (cytosol)
   Genes: Cre12.g533550.t1.1 or Cre06.g280950.t1.2 or Cre10.g426292.t1.1 or Cre05.g234700.t1.1 or Cre03.g144847.t1.1 or Cre02.g147900.t1.1 or Cre02.g147900.t2.1 or Cre02.g147900.t3.1 or Cre02.g147900.t4.1

41. phosphoglycerate mutase, EC 5.4.2.1, 5.4.2.11, 5.4.2.12
   3-Phospho-D-glycerate <=> D-Glycerate 2-phosphate  (cytosol)
   Genes: Cre10.g460300.t1.2 or Cre12.g518950.t1.2 or Cre12.g527400.t1.1 or Cre03.g166950.t1.2 or Cre03.g182300.t1.1 or Cre06.g272050.t1.2 or Cre05.g232550.t1.2

42. Acylphosphatase
   3-Phospho-D-glyceroyl phosphate + H2O => 3-Phospho-D-glycerate + H+ + Phosphate  (cytosol)
   Genes: Cre12.g541850.t1.2

43. phosphoglycerate kinase, EC 2.7.2.3
   3-Phospho-D-glycerate + ATP <=> 3-Phospho-D-glyceroyl phosphate + ADP  (cytosol)
   Genes: Cre07.g354250.t1.2

44. glyceraldehyde-3-phosphate dehydrogenase (phosphorylating)
   3-Phospho-D-glyceroyl phosphate + H+ + Nicotinamide adenine dinucleotide - reduced => D-glyceraldehyde 3-phosphate + Nicotinamide adenine dinucleotide + Phosphate  (cytosol)
   Genes: Cre07.g354200.t1.2

45. pyruvate dehydrogenase (dihydrolipoamide acetyltransferase), chloroplast, EC 2.3.1.12, 2.3.1.168
   S-Acetyldihydrolipoamide + Coenzyme A <=> Acetyl-CoA + Dihydrolipoamide  (chloroplast)
   Genes: Cre03.g158900.t1.2

46. dihydrolipoamide dehydrogenase (E3), chloroplast, EC 1.8.1, 1.8.1.4
   Dihydrolipoamide + Nicotinamide adenine dinucleotide <=> H+ + Lipoamide + Nicotinamide adenine dinucleotide - reduced  (chloroplast)
   Genes: Cre01.g016500.t1.1

47. Pyruvate dehydrogenase (lipoamide), chloroplast irreversible, EC 1.2.4.1
   2-(alpha-Hydroxyethyl)thiamine diphosphate + Lipoamide => S-Acetyldihydrolipoamide + Thiamine diphosphate  (chloroplast)
   Genes: (Cre02.g099850.t1.1 and Cre03.g194200.t1.2) or (Cre01.g055453.t1.1 and Cre09.g386758.t1.1)

48. pyruvate dehydrogenase (acetyl-transferring), EC 1.2.4.1, 2.2.1.6, 4.1.1.1
   Pyruvate + Thiamine diphosphate + H+ => 2-(alpha-Hydroxyethyl)thiamine diphosphate + CO2  (chloroplast)
   Genes: (Cre02.g099850.t1.1 and Cre03.g194200.t1.2) or (Cre01.g055453.t1.1 and Cre09.g386758.t1.1)

49. Pyruvate decarboxylase, chloroplast, EC 4.1.1.1
   2-(alpha-Hydroxyethyl)thiamine diphosphate => Acetaldehyde + Thiamine diphosphate  (chloroplast)

Subsystem: Glycolysis / Gluconeogenesis